# Ribosome - Campylobacter jejuni subsp. jejuni IA3902
KEGG pathway cji03010
Organism: Campylobacter jejuni subsp. jejuni IA3902 (Prokaryotes > Bacteria > Campylobacterota > Campylobacter)
Projected from a reference pathway through KEGG orthologs, so not all of it need apply to this organism.
Class: Genetic Information Processing > Translation

## Genes
rpsA (CJSA_0839): 30S ribosomal protein S1 [K02945]
rpsB (CJSA_1120): 30S ribosomal protein S2 [K02967]
rpsC (CJSA_1610): 30S ribosomal protein S3 [K02982]
rpsD (CJSA_1506): 30S ribosomal protein S4 [K02986]
rpsE (CJSA_1599): 30S ribosomal protein S5 [K02988]
rpsF (CJSA_1012): 30S ribosomal protein S6 [K02990]
rpsG (CJSA_0463): 30S ribosomal protein S7 [K02992]
rpsH (CJSA_1602): 30S ribosomal protein S8 [K02994]
rpsl (CJSA_1402): 30S ribosomal protein S9 [K02996]
rpsJ (CJSA_1617): 30S ribosomal protein S10 [K02946]
rpsK (CJSA_1505): 30S ribosomal protein S11 [K02948]
rpsL (CJSA_0462): 30S ribosomal protein S12 [K02950]
rpsM (CJSA_1504): 30S ribosomal protein S13 [K02952]
rpsN (CJSA_1603): 30S ribosomal protein S14 [K02954]
rspO (CJSA_0831): 30S ribosomal protein S15 [K02956]
rpsP (CJSA_0674): 30S ribosomal protein S16 [K02959]
rpsQ (CJSA_1607): 30S ribosomal protein S17 [K02961]
rpsR (CJSA_1014): 30S ribosomal protein S18 [K02963]
rpsS (CJSA_1612): 30S ribosomal protein S19 [K02965]
rpsT (CJSA_1523): 30S ribosomal protein S20 [K02968]
rpsU (CJSA_0343): 30S ribosomal protein S21 [K02970]
rplA (CJSA_0445): 50S ribosomal protein L1 [K02863]
rplB (CJSA_1613): 50S ribosomal protein L2 [K02886]
rplC (CJSA_1616): 50S ribosomal protein L3 [K02906]
rplD (CJSA_1615): 50S ribosomal protein L4 [K02926]
rplE (CJSA_1604): 50S ribosomal protein L5 [K02931]
rplF (CJSA_1601): 50S ribosomal protein L6 [K02933]
rplL (CJSA_0447): 50S ribosomal protein L7/L12 [K02935]
rplI (CJSA_0629): 50S ribosomal protein L9 [K02939]
rplJ (CJSA_0446): 50S ribosomal protein L10 [K02864]
rplK (CJSA_0444): 50S ribosomal protein L11 [K02867]
rplM (CJSA_1403): 50S ribosomal protein L13 [K02871]
rplN (CJSA_1606): 50S ribosomal protein L14 [K02874]
rplO (CJSA_1598): 50S ribosomal protein L15 [K02876]
rplP (CJSA_1609): 50S ribosomal protein L16 [K02878]
rplQ (CJSA_1508): 50S ribosomal protein L17 [K02879]
rplR (CJSA_1600): 50S ribosomal protein L18 [K02881]
rplS (CJSA_0678): 50S ribosomal protein L19 [K02884]
rplT (CJSA_0222): 50S ribosomal protein L20 [K02887]
rplU (CJSA_0085): 50S ribosomal protein L21 [K02888]
rplV (CJSA_1611): 50S ribosomal protein L22 [K02890]
rplW (CJSA_1614): 50S ribosomal protein L23 [K02892]
rplX (CJSA_1605): 50S ribosomal protein L24 [K02895]
rplY (CJSA_0285): 50S ribosomal protein L25/general stress protein Ctc [K02897]
rpmA (CJSA_0086): 50S ribosomal protein L27 [K02899]
rpmB (CJSA_0420): 50S ribosomal protein L28 [K02902]
rpmC (CJSA_1608): 50S ribosomal protein L29 [K02904]
rpmE (CJSA_0146): 50S ribosomal protein L31 [K02909]
rpmF (CJSA_0304): 50S ribosomal protein L32 [K02911]
rpmG (CJSA_0441): 50S ribosomal protein L33 [K02913]
rpmH (CJSA_0906): 50S ribosomal protein L34 [K02914]
rpmI (CJSA_0221): 50S ribosomal protein L35 [K02916]
rpmJ (CJSA_1503): 50S ribosomal protein L36 [K02919]
rrsA (CJSA_Cj16SA): 16S ribosomal RNA [K01977]
rrsB (CJSA_Cj16SB): 16S ribosomal RNA [K01977]
rrsC (CJSA_Cj16SC): 16S ribosomal RNA [K01977]
rrlA (CJSA_Cj23SA): 23S ribosomal RNA [K01980]
rrlC (CJSA_Cj23SAC): 23S ribosomal RNA [K01980]
rrlB (CJSA_Cj23SB): 23S ribosomal RNA [K01980]
CJSA_Cj5SB: 5S ribosomal RNA [K01985]
CJSA_Cj5SC: 5S ribosomal RNA [K01985]
CJSA_Cj5SA: 5S ribosomal RNA [K01985]
